Gut microbiome atlas model msp_0722: Aminobenzoate degradation
Organism: Blautia obeum 2 (metagenomic species pangenome msp_0722)
3 reactions.
The model file names no subsystems; reactions are grouped by the subsystem or pathway that their identifiers have in BiGG, VMH, KEGG or MetaCyc, so a group may be only a fragment of its pathway.

- H2O + Benzoyl phosphate => Phosphate + 2 H+ + Benzoate in the cytosol. Benzoyl phosphate phosphohydrolase (EC 3.6.1.7), no gene assigned.
- H2O + 4-Nitrophenyl phosphate => Phosphate + H+ + PNP in the cytosol. 4-Nitrophenyl phosphate phosphohydrolase (EC 3.1.3.1, 3.1.3.2, 3.1.3.41), no gene assigned.
- NADPH + H+ + Chinone => NADP + Quinol in the cytosol. NADPH:p-benzoquinone oxidoreductase (EC 1.6.5.6, 1.6.5.2), no gene assigned.